One subsystem of SRR9220106.asm1 (Gibbons-Lab/2021_microbiome_course_data), a genome-scale metabolic model of an organism or community that the file does not name: 6 reactions and 4 genes.
The model file names no subsystems; reactions are grouped by the subsystem or pathway that their identifiers have in BiGG, VMH, KEGG or MetaCyc, so a group may be only a fragment of its pathway.

1. MECDPDH4E
   2-C-methyl-D-erythritol 2,4-cyclodiphosphate + Reduced ferredoxin + H+ <=> Oxidized ferredoxin + 1-hydroxy-2-methyl-2-(E)-butenyl 4-diphosphate + H2O  (cytosol)
   Genes: k141_527_147

2. 1-hydroxy-2-methyl-2-(E)-butenyl 4-diphosphate reductase (dmpp), EC 1.17.1.2
   1-hydroxy-2-methyl-2-(E)-butenyl 4-diphosphate + H+ + Nicotinamide adenine dinucleotide phosphate - reduced => Dimethylallyl diphosphate + H2O + Nicotinamide adenine dinucleotide phosphate  (cytosol)
   Genes: k141_183_160
   MetaNetX MNXR97525

3. 1-hydroxy-2-methyl-2-(E)-butenyl 4-diphosphate reductase (ipdp), EC 1.17.1.2
   1-hydroxy-2-methyl-2-(E)-butenyl 4-diphosphate + H+ + Nicotinamide adenine dinucleotide phosphate - reduced => H2O + Isopentenyl diphosphate + Nicotinamide adenine dinucleotide phosphate  (cytosol)
   Genes: k141_183_160
   MetaNetX MNXR100810

4. Geranylgeranyltranstransferase, EC 2.5.1.81
   Geranylgeranyl diphosphate + Isopentenyl diphosphate => All trans Pentaprenyl diphosphate + Diphosphate  (cytosol)
   Genes: k141_234_87 or k141_441_173
   Rhea 25694, 25695; KEGG R07475; MetaNetX MNXR100137

5. Trans pentaprenyltranstransferase, EC 2.5.1.-
   Isopentenyl diphosphate + All trans Pentaprenyl diphosphate => All trans Hexaprenyl diphosphate + Diphosphate  (cytosol)
   Genes: k141_234_87
   Rhea 22632, 22633; KEGG R05613; MetaNetX MNXR103150

6. 2C-methyl-D-erythritol 2,4 cyclodiphosphate dehydratase
   2-C-methyl-D-erythritol 2,4-cyclodiphosphate + Nicotinamide adenine dinucleotide phosphate - reduced => 1-hydroxy-2-methyl-2-(E)-butenyl 4-diphosphate + H2O + Nicotinamide adenine dinucleotide phosphate  (cytosol)
   Genes: k141_527_147
   MetaNetX MNXR101451

Subsystem: Terpenoid backbone biosynthesis